Carnobacterium_maltaromaticum_S47_bc42_testmultiplegenomes (TheMEMOLab/SalmonMicrobialGenomeAtlas_SMGA): Pentose and glucuronate interconversions
Organism: Carnobacterium maltaromaticum
6 reactions and 11 genes.
The model file names no subsystems; reactions are grouped by the subsystem or pathway that their identifiers have in BiGG, VMH, KEGG or MetaCyc, so a group may be only a fragment of its pathway.

- UTP + D-Glucose 1-phosphate => Diphosphate + UDPglucose in the cytosol. UTP alpha D glucose 1 phosphate uridylyltransferase (EC 2.7.7.9), encoded by Carnobacterium_maltaromaticum_S47_bc42__testmultiplegenomes.RAST.CDS.2856 or Carnobacterium_maltaromaticum_S47_bc42__testmultiplegenomes.RAST.CDS.3038.
- H2O + 2 Nicotinamide adenine dinucleotide + UDPglucose <=> 3 H+ + 2 Nicotinamide adenine dinucleotide - reduced + UDP-D-glucuronate in the cytosol. UDP glucose NAD plus 6 oxidoreductase (EC 1.1.1.22), encoded by Carnobacterium_maltaromaticum_S47_bc42__testmultiplegenomes.RAST.CDS.3486 or Carnobacterium_maltaromaticum_S47_bc42__testmultiplegenomes.RAST.CDS.3487.
- Nicotinamide adenine dinucleotide phosphate + L Arabinitol <=> H+ + Nicotinamide adenine dinucleotide phosphate - reduced + L-Arabinose in the cytosol. L Arabitol NADP plus 1 oxidoreductase (EC 1.1.1.21), encoded by Carnobacterium_maltaromaticum_S47_bc42__testmultiplegenomes.RAST.CDS.4011 or Carnobacterium_maltaromaticum_S47_bc42__testmultiplegenomes.RAST.CDS.1301.
- L-Ribulose 5-phosphate <=> L-Xylulose 5-phosphate in the cytosol. L ribulose 5 phosphate 3 epimerase (EC 5.-.-.-, 5.1.3.1, 5.1.3.22), encoded by Carnobacterium_maltaromaticum_S47_bc42__testmultiplegenomes.RAST.CDS.1637.
- L-Ribulose 5-phosphate <=> D-Xylulose 5-phosphate in the cytosol. L ribulose 5 phosphate 4 epimerase (EC 5.1.3.4), encoded by Carnobacterium_maltaromaticum_S47_bc42__testmultiplegenomes.RAST.CDS.1639 or Carnobacterium_maltaromaticum_S47_bc42__testmultiplegenomes.RAST.CDS.1638.
- H+ + 3-keto-L-gulonate-6-phosphate => CO2 + L-Xylulose 5-phosphate in the cytosol. 3 dehydro L gulonate 6 phosphate carboxy lyase (EC 4.1.1.85), encoded by Carnobacterium_maltaromaticum_S47_bc42__testmultiplegenomes.RAST.CDS.1636 or Carnobacterium_maltaromaticum_S47_bc42__testmultiplegenomes.RAST.CDS.1635.

Genes: Carnobacterium_maltaromaticum_S47_bc42__testmultiplegenomes.RAST.CDS.3486, Carnobacterium_maltaromaticum_S47_bc42__testmultiplegenomes.RAST.CDS.3487, Carnobacterium_maltaromaticum_S47_bc42__testmultiplegenomes.RAST.CDS.2856, Carnobacterium_maltaromaticum_S47_bc42__testmultiplegenomes.RAST.CDS.3038, Carnobacterium_maltaromaticum_S47_bc42__testmultiplegenomes.RAST.CDS.4011, Carnobacterium_maltaromaticum_S47_bc42__testmultiplegenomes.RAST.CDS.1301, Carnobacterium_maltaromaticum_S47_bc42__testmultiplegenomes.RAST.CDS.1637, Carnobacterium_maltaromaticum_S47_bc42__testmultiplegenomes.RAST.CDS.1639, Carnobacterium_maltaromaticum_S47_bc42__testmultiplegenomes.RAST.CDS.1638, Carnobacterium_maltaromaticum_S47_bc42__testmultiplegenomes.RAST.CDS.1636, Carnobacterium_maltaromaticum_S47_bc42__testmultiplegenomes.RAST.CDS.1635